Pathway: Carbon fixation in photosynthetic organisms - Helicobacter pylori UM032
KEGG pathway hpyr00710
Organism: Helicobacter pylori UM032 (Prokaryotes > Bacteria > Campylobacterota > Helicobacter)
Projected from a reference pathway through KEGG orthologs, so not all of it need apply to this organism.
Class: Metabolism > Energy metabolism

[Reductive pentose phosphate cycle (Calvin cycle) (module M00165, partly present)]
1) CO2 + D-Ribulose 1,5-bisphosphate => 3-Phospho-D-glycerate. Reaction R00024. No gene is listed for this step.
2) 3-Phospho-D-glycerate => 3-Phospho-D-glyceroyl phosphate. ATP + 3-Phospho-D-glycerate <=> ADP + 3-Phospho-D-glyceroyl phosphate (R01512, EC 2.7.2.3). Catalysed by phosphoglycerate kinase: pgk (K747_08830).
3) 3-Phospho-D-glyceroyl phosphate => D-Glyceraldehyde 3-phosphate. D-Glyceraldehyde 3-phosphate + Orthophosphate + NAD+ <=> 3-Phospho-D-glyceroyl phosphate + NADH + H+ (R01061, EC 1.2.1.12). Catalysed by glyceraldehyde 3-phosphate dehydrogenase (phosphorylating): K747_06320, K747_08825.
4) D-Glyceraldehyde 3-phosphate <=> Glycerone phosphate (R01015, EC 5.3.1.1). Catalysed by triosephosphate isomerase (TIM): K747_09620.
5) D-Glyceraldehyde 3-phosphate + Glycerone phosphate => D-Fructose 1,6-bisphosphate. D-Fructose 1,6-bisphosphate <=> Glycerone phosphate + D-Glyceraldehyde 3-phosphate (R01068, EC 4.1.2.13). Catalysed by fructose-bisphosphate aldolase, class II: kbaY (K747_09540).
6) D-Fructose 1,6-bisphosphate => D-Fructose 6-phosphate. D-Fructose 1,6-bisphosphate + H2O <=> D-Fructose 6-phosphate + Orthophosphate (R00762, EC 3.1.3.11). Catalysed by fructose-1,6-bisphosphatase I: K747_03385.
7) D-Fructose 6-phosphate + D-Glyceraldehyde 3-phosphate <=> D-Erythrose 4-phosphate + D-Xylulose 5-phosphate (R01067, EC 2.2.1.1). Catalysed by transketolase: K747_10475.
8) D-Erythrose 4-phosphate + Glycerone phosphate => Sedoheptulose 1,7-bisphosphate. Sedoheptulose 1,7-bisphosphate <=> Glycerone phosphate + D-Erythrose 4-phosphate (R01829, EC 4.1.2.13). Catalysed by fructose-bisphosphate aldolase, class II: kbaY.
9) From the product of step 7: D-Erythrose 4-phosphate + D-Fructose 6-phosphate => Sedoheptulose 7-phosphate + D-Glyceraldehyde 3-phosphate. Sedoheptulose 7-phosphate + D-Glyceraldehyde 3-phosphate <=> D-Erythrose 4-phosphate + D-Fructose 6-phosphate (R08575, EC 2.2.1.2). Catalysed by transaldolase: K747_03710.
10) From the product of step 8: Sedoheptulose 1,7-bisphosphate => Sedoheptulose 7-phosphate. Reaction R01845. No gene is listed for this step.
11) Sedoheptulose 7-phosphate + D-Glyceraldehyde 3-phosphate <=> D-Ribose 5-phosphate + D-Xylulose 5-phosphate (R01641, EC 2.2.1.1). Catalysed by transketolase: K747_10475.
12) D-Ribose 5-phosphate <=> D-Ribulose 5-phosphate (R01056, EC 5.3.1.6). Catalysed by ribose 5-phosphate isomerase B: K747_06940.
13) From the product of step 11: D-Xylulose 5-phosphate => D-Ribulose 5-phosphate. D-Ribulose 5-phosphate <=> D-Xylulose 5-phosphate (R01529, EC 5.1.3.1). Catalysed by ribulose-phosphate 3-epimerase: K747_03390.
14) D-Ribulose 5-phosphate => D-Ribulose 1,5-bisphosphate. Reaction R01523. No gene is listed for this step.
